A KEGG organism pathway
Organism: Candidatus Atelocyanobacterium thalassa (Prokaryotes > Bacteria > Cyanobacteriota > Atelocyanobacterium) (part 1 of 2)
Derived from the reference map by orthology, which does not show that the pathway is active here.

[Reaction sequence 1]
(1) L-Glutamate <=> L-Glutamyl-tRNA(Glu). tRNA(Glu) + L-Glutamate + ATP <=> L-Glutamyl-tRNA(Glu) + Diphosphate + AMP (R05578, EC 6.1.1.17). Catalysed by glutamyl-tRNA synthetase: UCYN_09200.
(2) L-Glutamyl-tRNA(Glu) <=> (S)-4-Amino-5-oxopentanoate. L-Glutamyl-tRNA(Glu) + NADPH + H+ <=> (S)-4-Amino-5-oxopentanoate + tRNA(Glu) + NADP+ (R04109, EC 1.2.1.70). Catalysed by glutamyl-tRNA reductase: UCYN_09370.
(3) (S)-4-Amino-5-oxopentanoate <=> 5-Aminolevulinate. 5-Aminolevulinate <=> (S)-4-Amino-5-oxopentanoate (R02272, EC 5.4.3.8). Catalysed by glutamate-1-semialdehyde 2,1-aminomutase: UCYN_05760.
(4) 5-Aminolevulinate <=> Porphobilinogen. 2 5-Aminolevulinate <=> Porphobilinogen + 2 H2O (R00036, EC 4.2.1.24). Catalysed by porphobilinogen synthase: UCYN_02330.
(5) Porphobilinogen <=> Hydroxymethylbilane. 4 Porphobilinogen + H2O <=> Hydroxymethylbilane + 4 Ammonia (R00084, EC 2.5.1.61). Catalysed by hydroxymethylbilane synthase: UCYN_09770.
(6) Hydroxymethylbilane <=> Uroporphyrinogen III. Hydroxymethylbilane <=> Uroporphyrinogen III + H2O (R03165, EC 4.2.1.75). Catalysed by uroporphyrinogen III methyltransferase / synthase: UCYN_09700.
(7) Uroporphyrinogen III <=> Coproporphyrinogen III. Uroporphyrinogen III <=> Coproporphyrinogen III + 4 CO2 (R03197, EC 4.1.1.37). Catalysed by uroporphyrinogen decarboxylase: UCYN_03370.
(8) Coproporphyrinogen III <=> Protoporphyrinogen IX. Coproporphyrinogen III + Oxygen <=> Protoporphyrinogen IX + 2 CO2 + 2 H2O (R03220, EC 1.3.3.3). Catalysed by coproporphyrinogen III oxidase: UCYN_12030. Alternatively: Coproporphyrinogen III + 2 S-Adenosyl-L-methionine <=> Protoporphyrinogen IX + 2 CO2 + 2 L-Methionine + 2 5'-Deoxyadenosine (R06895, EC 1.3.98.3). Catalysed by oxygen-independent coproporphyrinogen III oxidase: UCYN_11790.
(9) Protoporphyrinogen IX => Protoporphyrin. Protoporphyrinogen IX + 3 Acceptor <=> Protoporphyrin + 3 Reduced acceptor (R12605, EC 1.3.99.-). Catalysed by protoporphyrinogen IX oxidase: UCYN_09390.
(10) Protoporphyrin <=> Heme. Protoporphyrin + Fe2+ <=> Heme + 2 H+ (R00310, EC 4.98.1.1). Catalysed by protoporphyrin/coproporphyrin ferrochelatase: UCYN_06750.

[Reaction sequence 2]
(1) L-Aspartate <=> 4-Phospho-L-aspartate. ATP + L-Aspartate <=> ADP + 4-Phospho-L-aspartate (R00480, EC 2.7.2.4). Catalysed by aspartate kinase: UCYN_09130.
(2) 4-Phospho-L-aspartate <=> L-Aspartate 4-semialdehyde. L-Aspartate 4-semialdehyde + Orthophosphate + NADP+ <=> 4-Phospho-L-aspartate + NADPH + H+ (R02291, EC 1.2.1.11). Catalysed by aspartate-semialdehyde dehydrogenase: UCYN_00340.
(3) L-Aspartate 4-semialdehyde <=> (2S,4S)-4-Hydroxy-2,3,4,5-tetrahydrodipicolinate. L-Aspartate 4-semialdehyde + Pyruvate <=> (2S,4S)-4-Hydroxy-2,3,4,5-tetrahydrodipicolinate + H2O (R10147, EC 4.3.3.7). Catalysed by 4-hydroxy-tetrahydrodipicolinate synthase: UCYN_00330.
(4) (2S,4S)-4-Hydroxy-2,3,4,5-tetrahydrodipicolinate <=> 2,3,4,5-Tetrahydrodipicolinate. 2,3,4,5-Tetrahydrodipicolinate + NAD+ + H2O <=> (2S,4S)-4-Hydroxy-2,3,4,5-tetrahydrodipicolinate + NADH + H+ (R04198, EC 1.17.1.8). Catalysed by 4-hydroxy-tetrahydrodipicolinate reductase: UCYN_12650. Alternatively: 2,3,4,5-Tetrahydrodipicolinate + NADP+ + H2O <=> (2S,4S)-4-Hydroxy-2,3,4,5-tetrahydrodipicolinate + NADPH + H+ (R04199, EC 1.17.1.8). Catalysed by 4-hydroxy-tetrahydrodipicolinate reductase: UCYN_12650.
(5) 2,3,4,5-Tetrahydrodipicolinate <=> LL-2,6-Diaminoheptanedioate. LL-2,6-Diaminoheptanedioate + 2-Oxoglutarate <=> 2,3,4,5-Tetrahydrodipicolinate + L-Glutamate + H2O (R07613, EC 2.6.1.83). Catalysed by LL-diaminopimelate aminotransferase: UCYN_09940.
(6) LL-2,6-Diaminoheptanedioate <=> meso-2,6-Diaminoheptanedioate (R02735, EC 5.1.1.7). Catalysed by diaminopimelate epimerase: UCYN_04980.
(7) meso-2,6-Diaminoheptanedioate <=> L-Lysine. meso-2,6-Diaminoheptanedioate <=> L-Lysine + CO2 (R00451, EC 4.1.1.20). Catalysed by diaminopimelate decarboxylase: UCYN_03160.

[Reaction sequence 3]
(1) L-Serine <=> O-Acetyl-L-serine. L-Serine + Acetyl-CoA <=> O-Acetyl-L-serine + CoA (R00586, EC 2.3.1.30). Catalysed by serine O-acetyltransferase: UCYN_07710.
(2) O-Acetyl-L-serine + Hydrogen sulfide <=> L-Cysteine. O-Acetyl-L-serine + Hydrogen sulfide <=> L-Cysteine + Acetate (R00897, EC 2.5.1.47). Catalysed by cysteine synthase: UCYN_02390, UCYN_11830.

[Reaction sequence 4 (genes listed for only part of it)]
(1) Chorismate <=> Isochorismate (R01717, EC 5.4.4.2). Catalysed by menaquinone-specific isochorismate synthase: UCYN_05240.
(2) Isochorismate <=> 2-Succinyl-5-enolpyruvyl-6-hydroxy-3-cyclohexene-1-carboxylate. Isochorismate + 2-Oxoglutarate <=> 2-Succinyl-5-enolpyruvyl-6-hydroxy-3-cyclohexene-1-carboxylate + CO2 (R08165, EC 2.2.1.9). Catalysed by 2-succinyl-5-enolpyruvyl-6-hydroxy-3-cyclohexene-1-carboxylate synthase: UCYN_01300.
(3) 2-Succinyl-5-enolpyruvyl-6-hydroxy-3-cyclohexene-1-carboxylate <=> (1R,6R)-6-Hydroxy-2-succinylcyclohexa-2,4-diene-1-carboxylate. Reaction R08166. No gene is listed for this step.
(4) (1R,6R)-6-Hydroxy-2-succinylcyclohexa-2,4-diene-1-carboxylate <=> 2-Succinylbenzoate. Reaction R04031. No gene is listed for this step.
(5) 2-Succinylbenzoate <=> 2-Succinylbenzoyl-CoA. ATP + 2-Succinylbenzoate + CoA <=> AMP + Diphosphate + 2-Succinylbenzoyl-CoA (R04030, EC 6.2.1.26). Catalysed by o-succinylbenzoate---CoA ligase: UCYN_12510.
(6) 2-Succinylbenzoyl-CoA <=> 1,4-Dihydroxy-2-naphthoyl-CoA. 2-Succinylbenzoyl-CoA <=> 1,4-Dihydroxy-2-naphthoyl-CoA + H2O (R07263, EC 4.1.3.36). Catalysed by naphthoate synthase: UCYN_05740.
(7) 1,4-Dihydroxy-2-naphthoyl-CoA <=> 1,4-Dihydroxy-2-naphthoate. 1,4-Dihydroxy-2-naphthoyl-CoA + H2O <=> 1,4-Dihydroxy-2-naphthoate + CoA (R07262, EC 3.1.2.28). Catalysed by 1,4-dihydroxy-2-naphthoyl-CoA hydrolase: UCYN_07130.
(8) 1,4-Dihydroxy-2-naphthoate => 2-Carboxy-1,4-naphthoquinone. Reaction R12254. No gene is listed for this step.
(9) 2-Carboxy-1,4-naphthoquinone + Phytyl diphosphate <=> 2-Phytyl-1,4-naphthoquinone. Phytyl diphosphate + 2-Carboxy-1,4-naphthoquinone <=> 2-Phytyl-1,4-naphthoquinone + Diphosphate + CO2 (R12255, EC 2.5.1.130). Catalysed by 2-carboxy-1,4-naphthoquinone phytyltransferase: UCYN_05230.
(10) 2-Phytyl-1,4-naphthoquinone <=> Demethylphylloquinol. 2-Phytyl-1,4-naphthoquinone + NADPH + H+ <=> Demethylphylloquinol + NADP+ (R11061, EC 1.6.5.12). Catalysed by demethylphylloquinone reductase: UCYN_05790.
(11) Demethylphylloquinol <=> Phylloquinol. Demethylphylloquinol + S-Adenosyl-L-methionine <=> Phylloquinol + S-Adenosyl-L-homocysteine (R04994, EC 2.1.1.329). Catalysed by demethylphylloquinol methyltransferase: UCYN_00120.

[Reaction sequence 5 (genes listed for only part of it)]
(1) D-Glyceraldehyde 3-phosphate + Pyruvate <=> 1-Deoxy-D-xylulose 5-phosphate. Pyruvate + D-Glyceraldehyde 3-phosphate <=> 1-Deoxy-D-xylulose 5-phosphate + CO2 (R05636, EC 2.2.1.7). Catalysed by 1-deoxy-D-xylulose-5-phosphate synthase: UCYN_03050.
(2) 1-Deoxy-D-xylulose 5-phosphate <=> 2-C-Methyl-D-erythritol 4-phosphate. 2-C-Methyl-D-erythritol 4-phosphate + NADP+ <=> 1-Deoxy-D-xylulose 5-phosphate + NADPH + H+ (R05688, EC 1.1.1.267). Catalysed by 1-deoxy-D-xylulose-5-phosphate reductoisomerase: UCYN_00200.
(3) 2-C-Methyl-D-erythritol 4-phosphate <=> 4-(Cytidine 5'-diphospho)-2-C-methyl-D-erythritol. Reaction R05633. No gene is listed for this step.
(4) 4-(Cytidine 5'-diphospho)-2-C-methyl-D-erythritol <=> 2-Phospho-4-(cytidine 5'-diphospho)-2-C-methyl-D-erythritol. 4-(Cytidine 5'-diphospho)-2-C-methyl-D-erythritol + ATP <=> 2-Phospho-4-(cytidine 5'-diphospho)-2-C-methyl-D-erythritol + ADP (R05634, EC 2.7.1.148). Catalysed by 4-diphosphocytidyl-2-C-methyl-D-erythritol kinase: UCYN_08710.
(5) 2-Phospho-4-(cytidine 5'-diphospho)-2-C-methyl-D-erythritol <=> 2-C-Methyl-D-erythritol 2,4-cyclodiphosphate. 2-Phospho-4-(cytidine 5'-diphospho)-2-C-methyl-D-erythritol <=> 2-C-Methyl-D-erythritol 2,4-cyclodiphosphate + CMP (R05637, EC 4.6.1.12). Catalysed by 2-C-methyl-D-erythritol 2,4-cyclodiphosphate synthase: UCYN_05070.
(6) 2-C-Methyl-D-erythritol 2,4-cyclodiphosphate <=> 1-Hydroxy-2-methyl-2-butenyl 4-diphosphate. 2-C-Methyl-D-erythritol 2,4-cyclodiphosphate + 2 Reduced ferredoxin <=> 1-Hydroxy-2-methyl-2-butenyl 4-diphosphate + H2O + 2 Oxidized ferredoxin (R08689, EC 1.17.7.1). Catalysed by (E)-4-hydroxy-3-methylbut-2-enyl-diphosphate synthase: UCYN_06810. Alternatively: 1-Hydroxy-2-methyl-2-butenyl 4-diphosphate + H2O + Oxidized flavodoxin <=> 2-C-Methyl-D-erythritol 2,4-cyclodiphosphate + Reduced flavodoxin (R10859, EC 1.17.7.3). Catalysed by (E)-4-hydroxy-3-methylbut-2-enyl-diphosphate synthase: UCYN_06810.
(7) 1-Hydroxy-2-methyl-2-butenyl 4-diphosphate <=> Isopentenyl diphosphate. 1-Hydroxy-2-methyl-2-butenyl 4-diphosphate + 2 Reduced ferredoxin + 2 H+ <=> Isopentenyl diphosphate + 2 Oxidized ferredoxin + H2O (R05884, EC 1.17.7.4). Catalysed by 4-hydroxy-3-methylbut-2-en-1-yl diphosphate reductase: UCYN_05960.
(8) Isopentenyl diphosphate <=> Dimethylallyl diphosphate. Reaction R01123. No gene is listed for this step.

[Reaction sequence 6 (genes listed for only part of it)]
(1) GTP <=> 2,5-Diamino-6-(5-phospho-D-ribosylamino)pyrimidin-4(3H)-one. GTP + 4 H2O <=> Formate + 2,5-Diamino-6-(5-phospho-D-ribosylamino)pyrimidin-4(3H)-one + 2 Orthophosphate (R00425, EC 3.5.4.25). Catalysed by 3,4-dihydroxy 2-butanone 4-phosphate synthase / GTP cyclohydrolase II: UCYN_01560.
(2) 2,5-Diamino-6-(5-phospho-D-ribosylamino)pyrimidin-4(3H)-one <=> 5-Amino-6-(5'-phosphoribosylamino)uracil. Reaction R03459. No gene is listed for this step.
(3) 5-Amino-6-(5'-phosphoribosylamino)uracil <=> 5-Amino-6-(5'-phospho-D-ribitylamino)uracil. Reaction R03458. No gene is listed for this step.
(4) 5-Amino-6-(5'-phospho-D-ribitylamino)uracil <=> 5-Amino-6-(1-D-ribitylamino)uracil. Reaction R07280. No gene is listed for this step.
(5) New starting compound: D-Ribulose 5-phosphate <=> L-3,4-Dihydroxybutan-2-one 4-phosphate. D-Ribulose 5-phosphate <=> L-3,4-Dihydroxybutan-2-one 4-phosphate + Formate (R07281, EC 4.1.99.12). Catalysed by 3,4-dihydroxy 2-butanone 4-phosphate synthase / GTP cyclohydrolase II: UCYN_01560.
(6) 5-Amino-6-(1-D-ribitylamino)uracil + L-3,4-Dihydroxybutan-2-one 4-phosphate <=> 6,7-Dimethyl-8-(D-ribityl)lumazine. 5-Amino-6-(1-D-ribitylamino)uracil + L-3,4-Dihydroxybutan-2-one 4-phosphate <=> 6,7-Dimethyl-8-(D-ribityl)lumazine + 2 H2O + Orthophosphate (R04457, EC 2.5.1.78). Catalysed by 6,7-dimethyl-8-ribityllumazine synthase: UCYN_01730.
(7) 6,7-Dimethyl-8-(D-ribityl)lumazine <=> Riboflavin. 2 6,7-Dimethyl-8-(D-ribityl)lumazine <=> Riboflavin + 5-Amino-6-(1-D-ribitylamino)uracil (R00066, EC 2.5.1.9). Catalysed by riboflavin synthase: UCYN_02700.
(8) Riboflavin <=> FMN. ATP + Riboflavin <=> ADP + FMN (R00549, EC 2.7.1.26). Catalysed by riboflavin kinase / FMN adenylyltransferase: UCYN_05050.
(9) FMN <=> FAD. ATP + FMN <=> Diphosphate + FAD (R00161, EC 2.7.7.2). Catalysed by riboflavin kinase / FMN adenylyltransferase: UCYN_05050.

[Reaction sequence 7 (genes listed for only part of it)]
(1) Geranylgeranyl diphosphate <=> Prephytoene diphosphate. 2 Geranylgeranyl diphosphate <=> Diphosphate + Prephytoene diphosphate (R02065, EC 2.5.1.32). Catalysed by 15-cis-phytoene synthase: UCYN_01090.
(2) Prephytoene diphosphate <=> 15-cis-Phytoene. Prephytoene diphosphate <=> Diphosphate + 15-cis-Phytoene (R04218, EC 2.5.1.32). Catalysed by 15-cis-phytoene synthase: UCYN_01090.
(3) 15-cis-Phytoene <=> 15,9'-dicis-Phytofluene. 15-cis-Phytoene + Plastoquinone <=> 15,9'-dicis-Phytofluene + Plastoquinol (R09653, EC 1.3.5.5). Catalysed by 15-cis-phytoene desaturase: UCYN_01070.
(4) 15,9'-dicis-Phytofluene <=> 9,15,9'-tricis-zeta-Carotene. 15,9'-dicis-Phytofluene + Plastoquinone <=> 9,15,9'-tricis-zeta-Carotene + Plastoquinol (R09654, EC 1.3.5.5). Catalysed by 15-cis-phytoene desaturase: UCYN_01070.
(5) 9,15,9'-tricis-zeta-Carotene <=> 9,9'-dicis-zeta-Carotene (R09655, EC 5.2.1.12). Catalysed by zeta-carotene isomerase: UCYN_08290.
(6) 9,9'-dicis-zeta-Carotene <=> 7,9,9'-tricis-Neurosporene. Reaction R09656. No gene is listed for this step.
(7) 7,9,9'-tricis-Neurosporene <=> 7,9,7',9'-tetracis-Lycopene. Reaction R09658. No gene is listed for this step.
(8) 7,9,7',9'-tetracis-Lycopene <=> Lycopene. Reaction R07512. No gene is listed for this step.
(9) From the product of step 2: 15-cis-Phytoene <=> all-trans-Phytofluene. Reaction R09692. No gene is listed for this step.
(10) all-trans-Phytofluene <=> all-trans-zeta-Carotene. all-trans-Phytofluene + Acceptor <=> all-trans-zeta-Carotene + Reduced acceptor (R04787, EC 1.3.5.5). Catalysed by 15-cis-phytoene desaturase: UCYN_01070.
(11) all-trans-zeta-Carotene <=> all-trans-Neurosporene. Reaction R04798. No gene is listed for this step.
(12) all-trans-Neurosporene <=> Lycopene. Reaction R04800. No gene is listed for this step.

[Reaction sequence 8 (genes listed for only part of it)]
(1) Phosphoenolpyruvate + D-Erythrose 4-phosphate <=> 2-Dehydro-3-deoxy-D-arabino-heptonate 7-phosphate. Phosphoenolpyruvate + D-Erythrose 4-phosphate + H2O <=> 2-Dehydro-3-deoxy-D-arabino-heptonate 7-phosphate + Orthophosphate (R01826, EC 2.5.1.54). Catalysed by 3-deoxy-7-phosphoheptulonate synthase: UCYN_11210.
(2) 2-Dehydro-3-deoxy-D-arabino-heptonate 7-phosphate <=> 3-Dehydroquinate. 2-Dehydro-3-deoxy-D-arabino-heptonate 7-phosphate <=> 3-Dehydroquinate + Orthophosphate (R03083, EC 4.2.3.4). Catalysed by 3-dehydroquinate synthase: UCYN_05560.
(3) 3-Dehydroquinate <=> 3-Dehydroshikimate. 3-Dehydroquinate <=> 3-Dehydroshikimate + H2O (R03084, EC 4.2.1.10). Catalysed by 3-dehydroquinate dehydratase II: UCYN_07910.
(4) 3-Dehydroshikimate <=> Shikimate. Reaction R02413. No gene is listed for this step.
(5) Shikimate <=> Shikimate 3-phosphate. ATP + Shikimate <=> ADP + Shikimate 3-phosphate (R02412, EC 2.7.1.71). Catalysed by shikimate kinase: UCYN_11520.
(6) Shikimate 3-phosphate <=> 5-O-(1-Carboxyvinyl)-3-phosphoshikimate. Reaction R03460. No gene is listed for this step.
(7) 5-O-(1-Carboxyvinyl)-3-phosphoshikimate <=> Chorismate. 5-O-(1-Carboxyvinyl)-3-phosphoshikimate <=> Chorismate + Orthophosphate (R01714, EC 4.2.3.5). Catalysed by chorismate synthase: UCYN_09900.

[Reaction sequence 9 (genes listed for only part of it)]
(1) L-Aspartate <=> 4-Phospho-L-aspartate. Reaction R00480 (UCYN_09130), as in step 1 of reaction sequence 2.
(2) 4-Phospho-L-aspartate <=> L-Aspartate 4-semialdehyde. Reaction R02291 (UCYN_00340), as in step 2 of reaction sequence 2.
(3) L-Aspartate 4-semialdehyde <=> L-Homoserine. L-Homoserine + NAD+ <=> L-Aspartate 4-semialdehyde + NADH + H+ (R01773, EC 1.1.1.3). Catalysed by homoserine dehydrogenase: UCYN_03990. Alternatively: L-Homoserine + NADP+ <=> L-Aspartate 4-semialdehyde + NADPH + H+ (R01775, EC 1.1.1.3). Catalysed by homoserine dehydrogenase: UCYN_03990.
(4) L-Homoserine <=> O-Phospho-L-homoserine. ATP + L-Homoserine <=> ADP + O-Phospho-L-homoserine (R01771, EC 2.7.1.39). Catalysed by homoserine kinase: UCYN_09070.
(5) O-Phospho-L-homoserine <=> L-Threonine. Reaction R01466. No gene is listed for this step.

[Reaction sequence 10]
(1) Dimethylallyl diphosphate + Isopentenyl diphosphate <=> Geranyl diphosphate. Dimethylallyl diphosphate + Isopentenyl diphosphate <=> Diphosphate + Geranyl diphosphate (R01658, EC 2.5.1.1). Catalysed by geranylgeranyl diphosphate synthase, type II: UCYN_00870.
(2) Geranyl diphosphate + Isopentenyl diphosphate <=> trans,trans-Farnesyl diphosphate. Geranyl diphosphate + Isopentenyl diphosphate <=> Diphosphate + trans,trans-Farnesyl diphosphate (R02003, EC 2.5.1.10). Catalysed by geranylgeranyl diphosphate synthase, type II: UCYN_00870.
(3) trans,trans-Farnesyl diphosphate + Isopentenyl diphosphate <=> Geranylgeranyl diphosphate. trans,trans-Farnesyl diphosphate + Isopentenyl diphosphate <=> Diphosphate + Geranylgeranyl diphosphate (R02061, EC 2.5.1.29). Catalysed by geranylgeranyl diphosphate synthase, type II: UCYN_00870.

[Reaction sequence 11 (genes listed for only part of it)]
(1) Lycopene <=> gamma-Carotene. Reaction R05341. No gene is listed for this step.
(2) gamma-Carotene <=> beta-Carotene. Reaction R03824. No gene is listed for this step.
(3) beta-Carotene <=> beta-Cryptoxanthin. beta-Carotene + 2 Reduced ferredoxin + H+ + Oxygen <=> beta-Cryptoxanthin + 2 Oxidized ferredoxin + H2O (R07558, EC 1.14.13.-). Catalysed by beta-carotene hydroxylase: UCYN_03310.
(4) beta-Cryptoxanthin <=> Zeaxanthin. beta-Cryptoxanthin + 2 Reduced ferredoxin + H+ + Oxygen <=> Zeaxanthin + 2 Oxidized ferredoxin + H2O (R07559, EC 1.14.13.-). Catalysed by beta-carotene hydroxylase: UCYN_03310.

[Further reactions]
  trans,trans-Farnesyl diphosphate <=> Presqualene diphosphate. 2 trans,trans-Farnesyl diphosphate <=> Diphosphate + Presqualene diphosphate (R00702, EC 2.5.1.21). Catalysed by farnesyl-diphosphate farnesyltransferase: UCYN_07200.
  Presqualene diphosphate <=> Squalene. Presqualene diphosphate + NADPH + H+ <=> Diphosphate + Squalene + NADP+ (R02872, EC 2.5.1.21). Catalysed by farnesyl-diphosphate farnesyltransferase: UCYN_07200.
  2-Methyl-6-phytylquinol <=> 2,3-Dimethyl-5-phytylquinol. 2-Methyl-6-phytylquinol + S-Adenosyl-L-methionine <=> 2,3-Dimethyl-5-phytylquinol + S-Adenosyl-L-homocysteine (R07501, EC 2.1.1.295). Catalysed by MPBQ/MSBQ methyltransferase: UCYN_02180.
  6-Geranylgeranyl-2-methylbenzene-1,4-diol <=> 6-Geranylgeranyl-2,3-dimethylbenzene-1,4-diol. S-Adenosyl-L-methionine + 6-Geranylgeranyl-2-methylbenzene-1,4-diol <=> S-Adenosyl-L-homocysteine + 6-Geranylgeranyl-2,3-dimethylbenzene-1,4-diol (R10710, EC 2.1.1.295). Catalysed by MPBQ/MSBQ methyltransferase: UCYN_02180.
  trans-Anhydromevalonate 5-phosphate <=> Isopentenyl phosphate. trans-Anhydromevalonate 5-phosphate <=> Isopentenyl phosphate + CO2 (R12895, EC 4.1.1.126). Catalysed by flavin prenyltransferase: UCYN_12190.
  Glycine <=> L-Serine. 5,10-Methylenetetrahydrofolate + Glycine + H2O <=> Tetrahydrofolate + L-Serine (R00945, EC 2.1.2.1). Catalysed by glycine hydroxymethyltransferase: UCYN_00480.
  Glycine <=> Ammonia. Glycine + Tetrahydrofolate + NAD+ <=> 5,10-Methylenetetrahydrofolate + Ammonia + CO2 + NADH + H+ (R01221, EC 1.4.1.27). Catalysed by glycine cleavage system P protein (glycine dehydrogenase): UCYN_04750; dihydrolipoyl dehydrogenase: UCYN_04240; glycine cleavage system T protein (aminomethyltransferase): UCYN_11620; glycine cleavage system H protein: UCYN_05950.
  4-Hydroxybenzoate + all-trans-Polyprenyl diphosphate <=> 4-Hydroxy-3-polyprenylbenzoate. all-trans-Polyprenyl diphosphate + 4-Hydroxybenzoate <=> 4-Hydroxy-3-polyprenylbenzoate + Diphosphate (R05000, EC 2.5.1.39). Catalysed by 4-hydroxybenzoate polyprenyltransferase: UCYN_06770.
  4-Hydroxy-3-polyprenylbenzoate <=> 2-Polyprenylphenol. 2-Polyprenylphenol + CO2 <=> 4-Hydroxy-3-polyprenylbenzoate (R04985, EC 4.1.1.98). Catalysed by 4-hydroxy-3-polyprenylbenzoate decarboxylase: UCYN_01820; flavin prenyltransferase: UCYN_12190.
  2-Polyprenyl-6-methoxyphenol <=> 2-Methoxy-6-all-trans-polyprenyl-1,4-benzoquinol. 2-Polyprenyl-6-methoxyphenol + Oxygen <=> 2-Methoxy-6-all-trans-polyprenyl-1,4-benzoquinol + H2O (R12658, EC 1.14.13.-). Catalysed by 2-octaprenyl-6-methoxyphenol hydroxylase: UCYN_06860.
  D-Fructose 6-phosphate <=> D-Mannose 6-phosphate. D-Mannose 6-phosphate <=> D-Fructose 6-phosphate (R00772, EC 5.3.1.8). Catalysed by mannose-6-phosphate isomerase: UCYN_02530, UCYN_05090.
  D-Mannose 1-phosphate <=> GDP-mannose. GTP + D-Mannose 1-phosphate <=> Diphosphate + GDP-mannose (R00885, EC 2.7.7.13). Catalysed by mannose-1-phosphate guanylyltransferase: UCYN_02150; mannose-1-phosphate guanylyltransferase: UCYN_11250.
  Uroporphyrinogen III <=> Precorrin 2. 2 S-Adenosyl-L-methionine + Uroporphyrinogen III <=> 2 S-Adenosyl-L-homocysteine + Precorrin 2 (R03194, EC 2.1.1.107). Catalysed by uroporphyrin-III C-methyltransferase: UCYN_01840; uroporphyrinogen III methyltransferase / synthase: UCYN_09700.
  Anthraniloyl-CoA <=> 2-Methylquinolin-4-ol. Anthraniloyl-CoA + 2 Malonyl-CoA <=> 2-Methylquinolin-4-ol + 3 CO2 + 3 CoA (R12049, EC 2.3.1.-). Catalysed by acyl carrier protein: UCYN_11710.

Name of this pathway: Biosynthesis of secondary metabolites - Candidatus Atelocyanobacterium thalassa
KEGG pathway cyu01110
Class: Pathway map
